GCA_029023865.1 (dienerlab/2026_strain_course): UMP biosynthesis I
Organism: an organism or community that the file does not name
8 reactions and 6 genes.

- H2O + 2 ATP + L-Glutamine + H2CO3 -> Phosphate + 2 H+ + 2 ADP + L-Glutamate + Carbamoylphosphate in the cytosol. hydrogen-carbonate:L-glutamine amido-ligase (ADP-forming, carbamate-phosphorylating) (EC 6.3.5.5), encoded by CP118969_1_1444 and CP118969_1_824.
- Carbamoylphosphate + L-Aspartate <-> Phosphate + H+ + N-Carbamoyl-L-aspartate in the cytosol. Carbamoyl-phosphate:L-aspartate carbamoyltransferase (EC 2.1.3.2), encoded by CP118969_1_823.
- H2O + S-Dihydroorotate <-> H+ + N-Carbamoyl-L-aspartate in the cytosol. (S)-Dihydroorotate amidohydrolase (EC 3.5.2.3), encoded by CP118969_1_1071.
- 2 ATP + NH3 + H2CO3 -> Phosphate + 2 H+ + 2 ADP + Carbamoylphosphate in the cytosol. rxn07456 (EC 6.3.5.5), encoded by CP118969_1_1444 and CP118969_1_824.
- S-Dihydroorotate + Ubiquinone-8 -> Orotate + Ubiquinol-8 in the cytosol. (S)-dihydroorotate:quinone oxidoreductase (EC 1.3.98.1), no gene assigned.
- PRPP + Orotate -> PPi + H+ + Orotidylic acid in the cytosol. Orotidine-5'-phosphate:diphosphate phospho-alpha-D-ribosyl-transferase (EC 2.4.2.10), encoded by CP118969_1_1070.
- H+ + Orotidylic acid -> CO2 + UMP in the cytosol. orotidine-5'-phosphate carboxy-lyase (UMP-forming) (EC 4.1.1.23), encoded by CP118969_1_1436.
- PRPP + 5-FU -> PPi + 5-Fluorouridine monophosphate in the cytosol. 5-fluorouridine monophosphate:diphosphate phospho-alpha-D-ribosyl-transferase (EC 2.4.2.10), encoded by CP118969_1_1070.